Cardiolipin Biosynthesis CL(i-13:0/a-15:0/i-16:0/i-17:0) (SMP0055777, PW056694)

Organism: Homo sapiens
Category: Disease

Summary:
Cardiolipin (CL) is an important component of the inner mitochondrial membrane where it constitutes about 20% of the total lipid composition. It is essential for the optimal function of numerous enzymes that are involved in mitochondrial energy metabolism. (Wikipedia) Cardiolipin biosynthesis occurs mainly in the mitochondria, but there also exists an alternative synthesis route for CDP-diacylglycerol that takes place in the endoplasmic reticulum. This second route may supplement this pathway. All membrane-localized enzymes are coloured dark green in the image. First, dihydroxyacetone phosphate (or glycerone phosphate) from glycolysis is used by the cytosolic enzyme glycerol-3-phosphate dehydrogenase [NAD(+)] to synthesize sn-glycerol 3-phosphate. Second, the mitochondrial outer membrane enzyme glycerol-3-phosphate acyltransferase esterifies an acyl-group to the sn-1 position of sn-glycerol 3-phosphate to form 1-acyl-sn-glycerol 3-phosphate (lysophosphatidic acid or LPA). Third, the enzyme 1-acyl-sn-glycerol-3-phosphate acyltransferase converts LPA into phosphatidic acid (PA or 1,2-diacyl-sn-glycerol 3-phosphate) by esterifying an acyl-group to the sn-2 position of the glycerol backbone. PA is then transferred to the inner mitochondrial membrane to continue cardiolipin synthesis. Fourth, magnesium-dependent phosphatidate cytidylyltransferase catalyzes the conversion of PA into CDP-diacylglycerol. Fifth, CDP-diacylglycerol--glycerol-3-phosphate 3-phosphatidyltransferase synthesizes phosphatidylglycerophosphate (PGP). Sixth, phosphatidylglycerophosphatase and protein-tyrosine phosphatase dephosphorylates PGP to form phosphatidylglycerol (PG). Last, cardiolipin synthase catalyzes the synthesis of cardiolipin by transferring a phosphatidyl group from a second CDP-diacylglycerol to PG. It requires a divalent metal cation cofactor. Newly synthesized cardiolipins undergo remodeling, a process carried out by the enzyme tafazzin. A mutated tafazzin gene disrupts this post-synthetic remodeling and causes Barth syndrome (BTHS), an X-linked human disease (PMID: 16973164). BTHS patients seem to lack acyl specificity and consequently, many potential cardiolipin species can exist (PMID: 16226238).

Steps:
1. NADH + Dihydroxyacetone phosphate + Hydrogen Ion => NAD + Glycerol 3-phosphate; enzyme: Glycerol-3-phosphate dehydrogenase [NAD(+)], cytoplasmic (GPD1)
2. Isotridecanoyl-CoA + Glycerol 3-phosphate => Coenzyme A + LPA(i-13:0/0:0); enzyme: Glycerol-3-phosphate acyltransferase 1, mitochondrial (GPAM)
3. LPA(i-13:0/0:0) + Anteisopentadecanoyl-CoA => Coenzyme A + PA(i-13:0/a-15:0); enzyme: 1-acyl-sn-glycerol-3-phosphate acyltransferase epsilon (AGPAT5)
4. Cytidine triphosphate + PA(i-13:0/a-15:0) => CDP-DG(i-13:0/a-15:0) + Pyrophosphate; enzyme: Phosphatidate cytidylyltransferase 2 (CDS2); EC 2.7.7.41
5. CDP-DG(i-13:0/a-15:0) + Glycerol 3-phosphate => PGP(i-13:0/a-15:0) + Cytidine monophosphate; enzyme: CDP-diacylglycerol--glycerol-3-phosphate 3-phosphatidyltransferase, mitochondrial (PGS1); EC 2.7.8.5
6. PGP(i-13:0/a-15:0) + Water => PG(i-13:0/a-15:0) + Phosphate; enzyme: Phosphatidylglycerophosphatase and protein-tyrosine phosphatase 1 (PTPMT1)
7. PG(i-13:0/a-15:0) + CDP-DG(i-16:0/i-17:0) => Cytidine monophosphate + CL(i-13:0/a-15:0/i-16:0/i-17:0); enzyme: Cardiolipin synthase (CRLS1)

Linked pathways:
Glycolysis via Dihydroxyacetone phosphate

Proteins:
Phosphatidate cytidylyltransferase 2 (CDS2, O95674); Cardiolipin synthase (CRLS1, Q9UJA2); CDP-diacylglycerol--glycerol-3-phosphate 3-phosphatidyltransferase, mitochondrial (PGS1, Q32NB8); Glycerol-3-phosphate acyltransferase 1, mitochondrial (GPAM, Q9HCL2); Glycerol-3-phosphate dehydrogenase [NAD(+)], cytoplasmic (GPD1, P21695); Phosphatidylglycerophosphatase and protein-tyrosine phosphatase 1 (PTPMT1, Q8WUK0); 1-acyl-sn-glycerol-3-phosphate acyltransferase epsilon (AGPAT5, Q9NUQ2)

Metabolites:
Anteisopentadecanoyl-CoA; CDP-DG(i-13:0/a-15:0); CDP-DG(i-16:0/i-17:0); CL(i-13:0/a-15:0/i-16:0/i-17:0); Coenzyme A; Cytidine monophosphate; Cytidine triphosphate; Dihydroxyacetone phosphate; Glycerol 3-phosphate; Hydrogen Ion; Isotridecanoyl-CoA; LPA(i-13:0/0:0); NAD; NADH; PA(i-13:0/a-15:0); PG(i-13:0/a-15:0); PGP(i-13:0/a-15:0); Phosphate; Pyrophosphate; Water

References:
PMID 16678169, PMID 21173190, PMID 22409430, PMID 18238778, PMID 16460752, PMID 24549054, PMID 7772607, PMID 14702039, PMID 17974005